One subsystem of AGORA2 Streptococcus infantis X, a genome-scale metabolic model of Streptococcus infantis X, version 2.01: 12 reactions and 17 genes.

1. 6-phospho-beta-galactosidase, EC 3.2.1.85
   H2O + Lactose 6-phosphate <-> 6-Phospho-D-galactose + D-glucose  (cytosol)

2. 6-phospho-beta-galactosidase, EC 3.2.1.85
   H2O + Lactose 6-phosphate <-> 6-Phospho-D-galactose + beta D-glucose  (cytosol)
   Genes: HMPREF1124_RS07095 or WP_006151712.1
   MetaNetX MNXR59466

3. galactose-6-phosphate isomerase, EC 5.3.1.26
   6-Phospho-D-galactose <-> D-Tagatose 6-phosphate  (cytosol)
   Genes: HMPREF1124_RS07130 or HMPREF1124_RS07125
   MetaNetX MNXR55526

4. 3-Ketolactose galactohydrolase
   3-Ketolactose + H2O <-> 3-Keto-beta-D-galactose + beta D-glucose  (cytosol)
   Genes: HMPREF1124_RS09425 or HMPREF1124_RS08035 or WP_006152503.1 or WP_006153054.1

5. 2-dehydro-3-deoxy-6-phosphogalactonate aldolase, EC 4.1.2.21
   2-Dehydro-3-deoxy-D-galactonate 6-phosphate <-> Glyceraldehyde 3-phosphate + Pyruvate  (cytosol)
   Genes: HMPREF1124_RS03765
   MetaNetX MNXR55208

6. Tagatose-bisphosphate aldolase, EC 4.1.2.40
   D-Tagatose 1,6-biphosphate <-> Dihydroxyacetone phosphate + Glyceraldehyde 3-phosphate  (cytosol)
   Genes: HMPREF1124_RS07115
   MetaNetX MNXR51075

7. b-galactosidase, EC 3.2.1.23
   H2O + Lactose -> D-Galactose + D-glucose  (cytosol)
   Genes: (HMPREF1124_RS08035 or HMPREF1124_RS09425 or WP_006153054.1 or WP_006152503.1) or (HMPREF1124_RS09425 or HMPREF1124_RS08035 or WP_006153054.1 or WP_006152503.1)
   MetaNetX MNXR93705

8. Galactokinase, EC 2.7.1.6
   ATP + D-Galactose -> ADP + D-galactopyranose 1-phosphate + H+  (cytosol)
   Genes: WP_006152763.1 or HMPREF1124_RS08955
   MetaNetX MNXR32659

9. Galactose-1-Phosphate Uridylyltransferase, EC 2.7.7.10, 2.7.7.64
   D-galactopyranose 1-phosphate + H+ + UTP <-> Diphosphate + UDP-D-galactose(2-)  (cytosol)
   Genes: HMPREF1124_RS08950 or WP_006152718.1
   Rhea 14212; KEGG R00502; MetaNetX MNXR100014

10. UDPglucose 4-Epimerase, EC 5.1.3.2
   UDPglucose <-> UDP-D-galactose(2-)  (cytosol)
   Genes: WP_006152548.1 or HMPREF1124_RS07910
   KEGG R00291; MetaNetX MNXR105057

11. UDPglucose-Hexose-1-Phosphate Uridylyltransferase, EC 2.7.7.12
   D-galactopyranose 1-phosphate + UDPglucose <-> D-Glucose 1-phosphate + UDP-D-galactose(2-)  (cytosol)
   KEGG R00955; MetaNetX MNXR105090

12. 1,4-Lactone hydroxyacylhydrolase
   1,4-Lactone + H2O <-> 4-Hydroxyacid + H+  (cytosol)
   Genes: WP_004250929.1

Genes: HMPREF1124_RS07095, WP_006151712.1, HMPREF1124_RS03765, HMPREF1124_RS07130, HMPREF1124_RS07125, WP_006152763.1, HMPREF1124_RS08955, HMPREF1124_RS08950, WP_006152718.1, HMPREF1124_RS09425, HMPREF1124_RS08035, WP_006152503.1, WP_006153054.1, WP_004250929.1, HMPREF1124_RS07115, WP_006152548.1, HMPREF1124_RS07910

Subsystem: Galactose metabolism